AGORA2 Escherichia coli E1167: Others
Organism: Escherichia coli E1167
6 reactions and 9 genes.

- L-Carnitinyl-CoA <-> crotonobetainyl-CoA + H2O in the cytosol. Carnityl-CoA dehydratse (EC 4.2.1.149), encoded by WP_000004397.1 or ERBG_RS14680.
- 2,3-Dihydroxybenzoate + ATP + H+ -> (2,3-Dihydroxybenzoyl)adenylate + Diphosphate in the cytosol. 2,3-dihydroxybenzoate adenylate synthase (EC 2.7.7.58), encoded by ERBG_RS06365.
- L-Arginyl-Protein + H2O + H+ <-> Ammonium + Protein L-citrulline in the cytosol. Protein arginine iminohydrolase, encoded by ERBG_RS06975 or WP_000776395.1.
- NADP+ + Protein dithiol <-> H+ + NADPH + Protein disulfide in the cytosol. NADPH protein-disulfide oxidoreductase, encoded by ERBG_RS15975.
- ATP + Dephospho-CoA + H+ <-> Adenine + 2-(5-triphosphoribosyl)-3-dephospho-CoA in the cytosol. triphosphoribosyl-dephospho-CoA synthase, encoded by WP_001295473.1 or ERBG_RS13440.
- H2O + Peptide-L-methionine + Oxidized thioredoxin <-> Peptide-L-methionine (R)-S-oxide + Reduced thioredoxin in the cytosol. Peptide-methionine thioredoxin-disulfide S-oxidoreductase, encoded by ERBG_RS18105.